LPlantarum (Anna-cell/mimeco): glutathione-mediated detoxification II
Organism: an organism or community that the file does not name
7 reactions and 3 genes.

1. L-Cysteine hydrogen-sulfide-lyase (deaminating; pyruvate-forming) (rxn00566_c0), EC 4.4.1.1, 4.2.1.15
   H2O + L-Cysteine -> H+ + Pyruvate + NH3 + H2S  (cytosol)
   Genes: WP_003643702.1 or WP_013355804.1 or WP_022638783.1

2. L-Cystine L-Cysteine-lyase (deaminating) (rxn01735_c0), EC 4.4.1.1, 4.2.1.15
   H2O + L-Cystine <-> Pyruvate + NH3 + Thiocysteine  (cytosol)
   Genes: WP_003643702.1 or WP_013355804.1 or WP_022638783.1

3. Cystathionine L-homocysteine-lyase (deaminating) (rxn00950_c0), EC 4.4.1.13, 4.4.1.6, 4.4.1.8
   H2O + Cystathionine -> Pyruvate + NH3 + Homocysteine  (cytosol)
   Genes: WP_003643702.1 or WP_013355804.1 or WP_022638783.1

4. Selenocystathionine L-homocysteine-lyase (deaminating) (rxn03379_c0), EC 4.4.1.13, 4.4.1.6, 4.4.1.8
   H2O + Selenocystathionine -> Pyruvate + NH3 + Selenohomocysteine  (cytosol)
   Genes: WP_003643702.1 or WP_013355804.1 or WP_022638783.1

5. S-Alkyl-L-cysteine alkylthiol-lyase (deaminating) (rxn06282_c0), EC 4.4.1.13, 4.4.1.6, 4.4.1.8
   H2O + H+ + S-Alkyl-L-cysteine -> Pyruvate + NH3 + Alkyl thiol  (cytosol)
   Genes: WP_003643702.1 or WP_013355804.1 or WP_022638783.1

6. RS-CH2-CH(NH3+)COO- thiol-lyase (deaminating) (rxn06404_c0), EC 4.4.1.13, 4.4.1.6, 4.4.1.8
   H2O + H+ + S-Aryl-L-cysteine -> Pyruvate + NH3 + RSH  (cytosol)
   Genes: WP_003643702.1 or WP_013355804.1 or WP_022638783.1

7. L-cystathionine L-homocysteine-lyase (deaminating; pyruvate-forming) (rxn15166_c0), EC 4.4.1.13, 4.4.1.6, 4.4.1.8
   H2O + (2R)-2-azaniumyl-4-{[(2R)-2-azaniumyl-2-carboxylatoethyl]sulfanyl}butanoate -> Pyruvate + NH3 + Homocysteine  (cytosol)
   Genes: WP_003643702.1 or WP_013355804.1 or WP_022638783.1